Lysine biosynthesis in an organism or community that the file does not name
Subsystem of JX_bin_15_pep (JianfengLiu1/Biohydrogen_GEMs_iMeta), a genome-scale metabolic model of an organism or community that the file does not name. It holds 4 reactions and 4 genes.
The model file names no subsystems; reactions are grouped by the subsystem or pathway that their identifiers have in BiGG, VMH, KEGG or MetaCyc, so a group may be only a fragment of its pathway.

reaction | equation | compartment | EC | gene rule | PMID
Dihydrodipicolinate reductase (NADH) reversible | 2,3-Dihydrodipicolinate + H+ + NADH => NAD+ + 2,3,4,5-Tetrahydrodipicolinate | cytosol | 1.3.1.26 | JX_bin_15_GM000073 | -
L-2,3,4,5-tetrahydrodipicolinate N2-acetyltransferase | Acetyl-CoA + H2O + 2,3,4,5-Tetrahydrodipicolinate <=> CoA + N-Acetyl-L-2-amino-6-oxopimelate | cytosol | 2.3.1.-, 2.3.1.89 | - | -
E N-acetyl-L,L-diaminopimelate aminotransferase | L-Glutamate + N-Acetyl-L-2-amino-6-oxopimelate <=> 2-Oxoglutarate + N6-Acetyl-LL-2,6-diaminoheptanedioate | cytosol | 2.6.1.- | JX_bin_15_GM000722 | -
N-acetyl-L,L-diaminopimelate deacetylase | H2O + N6-Acetyl-LL-2,6-diaminoheptanedioate <=> LL-2,6-Diaminoheptanedioate + Acetate | cytosol | 3.5.1.47 | JX_bin_15_GM000726 or JX_bin_15_GM001188 | -

Genes: JX_bin_15_GM000722, JX_bin_15_GM000726, JX_bin_15_GM001188, JX_bin_15_GM000073